kegg:Pyruvate metabolism in Pseudomonas putida KT2440
Subsystem of Pseudomonas putida KT2440 merged with RP_model_1_4 (brsynth/rptools), a genome-scale metabolic model of Pseudomonas putida KT2440. It holds 19 reactions and 29 genes.

- H(+) + malonyl-CoA + ADP + phosphate <=> acetyl-CoA + ATP + hydrogencarbonate in the cytoplasm. R1BD00C68 (EC 6.4.1.2), encoded by ACCA_PSEPK and ACCD_PSEPK and Q88QD5_PSEPK and Q88QD6_PSEPK.
- CoA + acetoacetyl-CoA <=> 2 acetyl-CoA in the cytoplasm. R43732CB3_2 (EC 2.3.1.9), encoded by Q88L84_PSEPK.
- H2O + acetyl-CoA + glyoxylate => H(+) + CoA + (S)-malate in the cytoplasm. R59C3623B (EC 2.3.3.9), encoded by MASZ_PSEPK.
- H(+) + NADH + oxaloacetate <=> NAD(+) + (S)-malate in the cytoplasm. R29CE564 (EC 1.1.1.299, 1.1.1.37), encoded by MDH_PSEPK.
- H(+) + NADH + pyruvate <=> (R)-lactate + NAD(+) in the cytoplasm. R259D89AB (EC 1.1.1.28), encoded by Q88MC4_PSEPK.
- CoA + acetaldehyde + NAD(+) <=> H(+) + NADH + acetyl-CoA in the cytoplasm. R60B0BE3 (EC 1.2.1.10), encoded by pWW0_093.
- H2O + acetyl-CoA + 3-methyl-2-oxobutanoate => H(+) + CoA + (2S)-2-isopropylmalate in the cytoplasm. RA6731F75 (EC 2.3.3.13), encoded by LEU1_PSEPK.
- CoA + acetyl phosphate <=> acetyl-CoA + phosphate in the cytoplasm. REA1C9317 (EC 2.3.1.8), encoded by PTA_PSEPK.
- H2O + acetaldehyde + NAD(+) => 2 H(+) + NADH + acetate in the cytoplasm. R65796506_1 (EC 1.2.1.3, 1.2.1.5), encoded by Q88CC3_PSEPK or Q88H97_PSEPK or Q88JF5_PSEPK or Q88JG9_PSEPK or Q88JR0_PSEPK or Q88QE9_PSEPK.
- acetate + ATP <=> acetyl phosphate + ADP in the cytoplasm. R3E60B554 (EC 2.7.2.1, 2.7.2.15), no gene assigned.
- 2 H(+) + NADH + acetate <=> H2O + acetaldehyde + NAD(+) in the cytoplasm. R65796506_2 (EC 1.2.1.3, 1.2.1.5), encoded by Q88QE9_PSEPK.
- NAD(+) + (S)-malate => NADH + CO2 + pyruvate in the cytoplasm. R841CD691 (EC 1.1.1.38, 1.1.1.39), encoded by Q88CU5_PSEPK.
- H2O + pyruvate + ATP => 2 H(+) + AMP + phosphoenolpyruvate + phosphate in the cytoplasm. R269FD9C3 (EC 2.7.9.2), encoded by Q88L53_PSEPK.
- H(+) + ADP + phosphoenolpyruvate => pyruvate + ATP in the cytoplasm. RC978DBA (EC 2.7.1.40), encoded by Q88EZ9_PSEPK or Q88N54_PSEPK.
- pyruvate + ATP + hydrogencarbonate => H(+) + oxaloacetate + ADP + phosphate in the cytoplasm. R726C5D38 (EC 6.4.1.1), encoded by Q88C36_PSEPK.
- H(+) + oxaloacetate => CO2 + pyruvate in the cytoplasm. RF07C7ED (EC 1.1.1.38, 1.1.1.40, 4.1.1.3), encoded by Q88C37_PSEPK.
- CO2 + H2O + phosphoenolpyruvate => H(+) + oxaloacetate + phosphate in the cytoplasm. RE9BEE912 (EC 4.1.1.31), encoded by CAPP_PSEPK.
- H2O + fumarate <=> (S)-malate in the cytoplasm. RED78552D (EC 4.2.1.2), encoded by FUMC_PSEPK or Q88PA6_PSEPK or Q88PF3_PSEPK.
- CoA + acetoacetyl-CoA => 2 acetyl-CoA in the cytoplasm. R43732CB3_1 (EC 2.3.1.9), encoded by FADA_PSEPK or Q88KS4_PSEPK.